# Butanoate metabolism - Bibersteinia trehalosi USDA-ARS-USMARC-192
KEGG pathway bto00650
Organism: Bibersteinia trehalosi USDA-ARS-USMARC-192 (Prokaryotes > Bacteria > other Gammaproteobacteria > Bibersteinia)
Projected from a reference pathway through KEGG orthologs, so not all of it need apply to this organism.
Class: Metabolism > Carbohydrate metabolism

Reactions
Acetyl-CoA <=> Acetoacetyl-CoA. 2 Acetyl-CoA <=> CoA + Acetoacetyl-CoA (R00238, EC 2.3.1.9). Catalysed by acetyl-CoA C-acetyltransferase: WQG_8670.
Acetoacetate <=> (R)-3-Hydroxybutanoate. (R)-3-Hydroxybutanoate + NAD+ <=> Acetoacetate + NADH + H+ (R01361, EC 1.1.1.30). Catalysed by 3-hydroxybutyrate dehydrogenase: WQG_8680.
Acetoacetyl-CoA <=> Acetoacetate. Acetoacetyl-CoA + Acetate <=> Acetoacetate + Acetyl-CoA (R01359, EC 2.8.3.8). Catalysed by acetate CoA/acetoacetate CoA-transferase alpha subunit: WQG_8640; acetate CoA/acetoacetate CoA-transferase beta subunit: WQG_8650.
Propan-2-ol <=> Acetone. Propan-2-ol + NAD+ <=> Acetone + NADH + H+ (R10703, EC 1.1.1.-). Catalysed by alcohol dehydrogenase: WQG_10240.
Succinate <=> Fumarate. Quinone + Succinate <=> Hydroquinone + Fumarate (R02164, EC 1.3.5.1). Catalysed by succinate dehydrogenase flavoprotein subunit: WQG_3450; succinate dehydrogenase iron-sulfur subunit: WQG_3440; succinate dehydrogenase subunit C: WQG_3430; succinate dehydrogenase subunit D: WQG_3420.
Pyruvate => Acetyl-CoA. Acetyl-CoA + Formate <=> CoA + Pyruvate (R00212, EC 2.3.1.54). Catalysed by formate C-acetyltransferase: WQG_6030.
Pyruvate => (S)-2-Acetolactate. (S)-2-Acetolactate + CO2 <=> 2 Pyruvate (R00226, EC 2.2.1.6). Catalysed by acetolactate synthase I/II/III large subunit: WQG_12020; acetolactate synthase I/III small subunit: WQG_12030.
Butanal => Butanoyl-CoA. Butanal + CoA + NAD+ <=> Butanoyl-CoA + NADH + H+ (R01172, EC 1.2.1.10). Catalysed by acetaldehyde dehydrogenase / alcohol dehydrogenase: WQG_6060.
Butanoyl-CoA <=> Butanoic acid. Butanoyl-CoA + Acetate <=> Butanoic acid + Acetyl-CoA (R01179, EC 2.8.3.8). Catalysed by acetate CoA/acetoacetate CoA-transferase alpha subunit: WQG_8640; acetate CoA/acetoacetate CoA-transferase beta subunit: WQG_8650.
Crotonoyl-CoA <=> (S)-3-Hydroxybutanoyl-CoA. (S)-3-Hydroxybutanoyl-CoA <=> Crotonoyl-CoA + H2O (R03026, EC 4.2.1.17). Catalysed by 3-hydroxyacyl-CoA dehydrogenase / enoyl-CoA hydratase / 3-hydroxybutyryl-CoA epimerase: WQG_9520.
(S)-3-Hydroxybutanoyl-CoA <=> Acetoacetyl-CoA. (S)-3-Hydroxybutanoyl-CoA + NAD+ <=> Acetoacetyl-CoA + NADH + H+ (R01975, EC 1.1.1.35). Catalysed by 3-hydroxyacyl-CoA dehydrogenase / enoyl-CoA hydratase / 3-hydroxybutyryl-CoA epimerase: WQG_9520.
(S)-3-Hydroxybutanoyl-CoA <=> (R)-3-Hydroxybutanoyl-CoA (R03276, EC 5.1.2.3). Catalysed by 3-hydroxyacyl-CoA dehydrogenase / enoyl-CoA hydratase / 3-hydroxybutyryl-CoA epimerase: WQG_9520.
Glutaconyl-1-CoA => Crotonoyl-CoA. Glutaconyl-1-CoA <=> Crotonoyl-CoA + CO2 (R03028, EC 1.3.8.6, 7.2.4.5). Catalysed by carboxybiotin decarboxylase: WQG_15840.
